One subsystem of Path2Models BMID000000140384, a genome-scale metabolic model of Mycobacterium africanum (strain GM041182): 22 reactions and 55 genes.
The model assigns no subsystems; reactions are grouped by the KEGG pathway of their KEGG reaction, so a group may be only a fragment of its pathway. Arrows are two-way because the pipeline did not curate directions.

reaction | equation | compartment | EC | gene rule | PMID
succinyl-CoA:acetoacetate CoA-transferase | acetoacetate + succinyl-CoA(5-) ⇌ acetoacetyl-CoA(4-) + succinate(2-) | intracellular | 2.8.3.5 | MAF_25180 or MAF_25190 | -
Acetyl-CoA:acetyl-CoA C-acetyltransferase | CoA + acetoacetyl-CoA(4-) ⇌ 2 acetyl-CoA(4-) | intracellular | 2.3.1.16, 2.3.1.9 | MAF_02440 or MAF_08680 or MAF_09230 or MAF_10870 or MAF_11520 or MAF_13470 or MAF_18890 or MAF_35350 or MAF_35580 or MAF_35680 | -
3-Methylcrotonoyl-CoA:carbon-dioxide ligase (ADP-forming) | H(+) + ADP + phosphate + 3-methylglutaconyl-CoA ⇌ ATP + 3-methylbut-2-enoyl-CoA + bicarbonate | intracellular | 6.4.1.4 | MAF_25170 | -
Propanoyl-CoA:carbon-dioxide ligase (ADP-forming) | H(+) + (S)-methylmalonyl-CoA(5-) + ADP + phosphate ⇌ ATP + bicarbonate + propionyl-CoA(4-) | intracellular | 6.4.1.3 | MAF_09820 or MAF_32910 | -
(S)-Methylmalonate semialdehyde:NAD+ oxidoreductase (CoA-propanoylating) | CoA + NAD(+) + (S)-methylmalonate semialdehyde ⇌ NADH(2-) + CO(2) + propionyl-CoA(4-) | intracellular | 1.2.1.27 | MAF_07640 | -
R07603 | 2 H(+) + (S)-3-methyl-2-oxovalerate + Thiamine diphosphate ⇌ CO(2) + 2-Methyl-1-hydroxybutyl-TPP | intracellular | 1.2.4.4 | MAF_04650 or MAF_08060 | -
R07604 | H(+) + [Dihydrolipoyllysine-residue (2-methylpropanoyl)transferase] S-(2-methylbutanoyl)dihydrolipoyllysine + Thiamine diphosphate ⇌ 2-Methyl-1-hydroxybutyl-TPP + Enzyme N6-(lipoyl)lysine | intracellular | 1.2.4.4 | MAF_04650 or MAF_08060 | -
enzyme N6-(dihydrolipoyl)lysine:NAD+ oxidoreductase | H(+) + NADH(2-) + Enzyme N6-(lipoyl)lysine ⇌ dihydrolipoylprotein + NAD(+) | intracellular | 1.8.1.4 | MAF_04650 or MAF_08060 or MAF_22260 or MAF_24710 or MAF_24720 or MAF_08520 or MAF_22520 or MAF_25100 or MAF_25110 or MAF_25120 | -
(S)-2-methylbutanoyl-CoA:enzyme N6-(dihydrolipoyl)lysine S-(2-methylbutanoyl)transferase | dihydrolipoylprotein + 2-methylbutanoyl-CoA ⇌ CoA + [Dihydrolipoyllysine-residue (2-methylpropanoyl)transferase] S-(2-methylbutanoyl)dihydrolipoyllysine | intracellular | 2.3.1.168 | MAF_04650 or MAF_08060 | -
3-Hydroxy-2-methylpropanoate:NAD+ oxidoreductase | 3-hydroxy-2-isobutyrate + NAD(+) ⇌ H(+) + NADH(2-) + (S)-methylmalonate semialdehyde | intracellular | 1.1.1.31, 1.1.1.35 | MAF_08690 or MetaCyc_GJCK_766_MONOMER | -
L-3-amino-isobutanoate:2-oxoglutarate aminotransferase | 2-oxoglutarate + (S)-3-aminoisobutyric acid zwitterion ⇌ L-glutamate + (S)-methylmalonate semialdehyde | intracellular | 2.6.1.22 | MAF_26060 | -
L-Valine:2-oxoglutarate aminotransferase | 3-methyl-2-oxobutanoate + L-glutamate ⇌ L-valine zwitterion + 2-oxoglutarate | intracellular | 2.6.1.42, 2.6.1.6 | MAF_22210 or MAF_03390 or MetaCyc_GJCK_2232_MONOMER | -
L-Isoleucine:2-oxoglutarate aminotransferase | 2-oxoglutarate + L-isoleucine zwitterion ⇌ (S)-3-methyl-2-oxovalerate + L-glutamate | intracellular | 2.6.1.42, 2.6.1.67 | MAF_22210 or MetaCyc_GJCK_2232_MONOMER | -
L-Isoleucine:oxygen oxidoreductase (deaminating) | H2O + L-isoleucine zwitterion + dioxygen ⇌ NH4(+) + hydrogen peroxide + (S)-3-methyl-2-oxovalerate | intracellular | 1.4.3.2 | MAF_22210 | -
L-leucine:NAD+ oxidoreductase (deaminating) | H(+) + NADH(2-) + NH4(+) + 4-methyl-2-oxopentanoate ⇌ L-leucine zwitterion + H2O + NAD(+) | intracellular | 1.4.1.9 | MAF_22210 | -
L-Leucine:2-oxoglutarate aminotransferase | 4-methyl-2-oxopentanoate + L-glutamate ⇌ L-leucine zwitterion + 2-oxoglutarate | intracellular | 2.6.1.42, 2.6.1.6, 2.6.1.67 | MAF_22210 or MetaCyc_GJCK_2232_MONOMER | -
(2S,3S)-3-hydroxy-2-methylbutanoyl-CoA:NAD+ oxidoreductase | H(+) + NADH(2-) + 2-methylacetoacetyl-CoA(4-) ⇌ (2S,3S)-3-hydroxy-2-methylbutanoyl-CoA(4-) + NAD(+) | intracellular | 1.1.1.178, 1.1.1.35 | MAF_08690 | -
(2S,3S)-3-Hydroxy-2-methylbutanoyl-CoA hydro-liase | H2O + 2-methylbut-2-enoyl-CoA ⇌ (2S,3S)-3-hydroxy-2-methylbutanoyl-CoA(4-) | intracellular | 4.2.1.17 | MAF_04580 or MAF_06390 or MAF_06820 or MAF_06840 or MAF_08690 or MAF_09140 or MAF_09800 or MAF_10830 or MAF_10840 or MAF_11580 or MAF_11590 or MAF_14940 or MAF_19580 or MAF_25010 or MAF_26830 or MAF_28360 or MAF_30460 or MAF_33880 or MAF_33890 or MAF_35280 or MAF_35620 or MAF_37890 | -
L-Valine:NAD+ oxidoreductase(deaminating) | H(+) + NADH(2-) + NH4(+) + 3-methyl-2-oxobutanoate ⇌ L-valine zwitterion + H2O + NAD(+) | intracellular | 1.4.1.23, 1.4.1.9 | MAF_03390 or MAF_22210 | -
3-Hydroxyisopentyl-CoA hydro-lyase | H2O + 3-methylbut-2-enoyl-CoA ⇌ 3-hydroxyisovaleryl-CoA | intracellular | 4.2.1.17 | MAF_04580 or MAF_06390 or MAF_06820 or MAF_06840 or MAF_08690 or MAF_09140 or MAF_09800 or MAF_10830 or MAF_10840 or MAF_11580 or MAF_11590 or MAF_14940 or MAF_19580 or MAF_25010 or MAF_26830 or MAF_28360 or MAF_30460 or MAF_33880 or MAF_33890 or MAF_35280 or MAF_35620 or MAF_37890 | -
(R)-Methylmalonyl-CoA CoA-carbonylmutase | succinyl-CoA(5-) ⇌ (R)-methylmalonyl-CoA(5-) | intracellular | 5.4.99.2 | MAF_15160 or MAF_15170 | -
(S)-3-Hydroxyisobutyryl-CoA hydro-lyase | H2O + methacrylyl-CoA ⇌ (S)-3-hydroxyisobutyryl-CoA | intracellular | 4.2.1.17 | MAF_04580 or MAF_06390 or MAF_06820 or MAF_06840 or MAF_08690 or MAF_09140 or MAF_09800 or MAF_10830 or MAF_10840 or MAF_11580 or MAF_11590 or MAF_14940 or MAF_19580 or MAF_25010 or MAF_26830 or MAF_28360 or MAF_30460 or MAF_33880 or MAF_33890 or MAF_35280 or MAF_35620 or MAF_37890 | -

Subsystem: Valine, leucine and isoleucine degradation